NT5038 (franciscozorrilla/melanie_screen_GEMs): Transport, Outer Membrane
Organism: an organism or community that the file does not name
18 reactions and 1 gene.
The model file names no subsystems; reactions are grouped by the subsystem or pathway that their identifiers have in BiGG, VMH, KEGG or MetaCyc, so a group may be only a fragment of its pathway.

- 1,4-alpha-D-glucan [extracellular space] -> 1,4-alpha-D-glucan [periplasm]. 1,4-alpha-D-glucan transport via diffusion (extracellular to periplasm) irreversible (EC 2.4.1.161), no gene assigned.
- 3,4-Dihydroxybenzoate [extracellular space] <-> 3,4-Dihydroxybenzoate [periplasm]. 3,4DHBZt2, no gene assigned.
- 4-Hydroxybenzaldehyde [extracellular space] <-> 4-Hydroxybenzaldehyde [periplasm]. 4-hydroxybenzaldehyde transport via diffusion (extracellular to periplasm), no gene assigned.
- Arsenate [extracellular space] <-> Arsenate [periplasm]. Arsenate transporter (extracellular to periplasm), no gene assigned.
- Benzaldehyde [periplasm] <-> Benzaldehyde [extracellular space]. Benzaldehyde transport via diffusion (Extra-organism to periplasm), no gene assigned.
- Catechol [extracellular space] <-> Catechol [periplasm]. Catechol transport via diffusion  extracellular to periplasm, no gene assigned.
- Chromate [extracellular space] <-> Chromate [periplasm]. Cromate transport via diffusion (extracellular to periplasm), no gene assigned.
- Fe-enterobactin [extracellular space] + H+ [periplasm] -> H+ [cytosol] + Fe-enterobactin [periplasm]. Fe-enterobactin transport via ton system (extracellular), no gene assigned.
- Bicarbonate [extracellular space] <-> Bicarbonate [periplasm]. Bicarbonate transport via diffusion (extracellular to periplasm), no gene assigned.
- Hexadecanoate (n-C16:0) [extracellular space] -> Hexadecanoate (n-C16:0) [periplasm]. Hexadecanoate transport via facilitated irreversible diffusion (extracellular to periplasm), no gene assigned.
- 4-Hydroxyphenylacetate [extracellular space] <-> 4-Hydroxyphenylacetate [periplasm]. 4-hydroxyphenylacetate transport via diffusion (extracellular to periplasm), encoded by NZ_LR793266_1_507.
- Maltohexaose [extracellular space] -> Maltohexaose [periplasm]. Maltohexaose transport via diffusion (extracellular to periplasm) irreversible, no gene assigned.
- Maltose [extracellular space] -> Maltose [periplasm]. MaltoseMaltotriose transport via diffusion (extracellular to periplasm) irreversible, no gene assigned.
- Oxalate [extracellular space] <-> Oxalate [periplasm]. Oxalate:Formate antiporter (extracellular to periplasm), no gene assigned.
- Protoheme [periplasm] -> Protoheme [extracellular space]. Protoheme transport irreversible out via diffusion (periplasm to extracellular), no gene assigned.
- H+ [periplasm] + Salmochelin-S4-Fe-III [extracellular space] -> H+ [cytosol] + Salmochelin-S4-Fe-III [periplasm]. Salmochelin S4 Fe III transport via ton system extracellular, no gene assigned.
- Trans 4 Hydroxycinnamate [extracellular space] <-> Trans 4 Hydroxycinnamate [periplasm]. T4HCINNM transport via diffusion  extracellular to periplasm, no gene assigned.
- Toluene [extracellular space] <-> Toluene [periplasm]. Toluene  outer membrane porin transport, no gene assigned.